Limonene and pinene degradation in Staphylococcus aureus (strain MSSA476)
Subsystem of Path2Models BMID000000141228, a genome-scale metabolic model of Staphylococcus aureus (strain MSSA476). It holds 2 reactions and 4 genes.
The model assigns no subsystems; reactions are grouped by the KEGG pathway of their KEGG reaction, so a group may be only a fragment of its pathway. Arrows are two-way because the pipeline did not curate directions.

reaction | equation | compartment | EC | gene rule | PMID
Aldehyde:NAD+ oxidoreductase | H2O + perillyl aldehyde + NAD(+) ⇌ 2 H(+) + NADH(2-) + perillate | intracellular | 1.2.1.3 | SAS0142 or SAS1844 or SAS2025 | -
2,6-Dimethyl-5-methylene-3-oxo-heptanoyl-CoA C-acetyltransferase | CoA + 2,6-Dimethyl-5-methylene-3-oxo-heptanoyl-CoA ⇌ propionyl-CoA(4-) + 3-Isopropylbut-3-enoyl-CoA | intracellular | 2.3.1.- | SAS2441 | -

Genes: SAS0142, SAS1844, SAS2025, SAS2441